AGORA2 Fulvimarina pelagi DSM 15513: Nucleotide salvage pathway
Organism: Fulvimarina pelagi DSM 15513
4 reactions and 4 genes.

1. Adenine Phosphoribosyltransferase (ADPT), EC 2.4.2.7, 2.4.2.8
   Adenine + 5-Phospho-alpha-D-ribose 1-diphosphate → AMP + Diphosphate  (cytosol)
   Genes: AUL26_RS08095

2. Guanine Phosphoribosyltransferase (GUAPRT), EC 2.4.2.22, 2.4.2.7, 2.4.2.8
   Guanine + 5-Phospho-alpha-D-ribose 1-diphosphate → GMP + Diphosphate  (cytosol)
   Genes: AUL26_RS04800 or AUL26_RS08545

3. Hypoxanthine Phosphoribosyltransferase (Hypoxanthine) (HXPRT), EC 2.4.2.8
   Hypoxanthine + 5-Phospho-alpha-D-ribose 1-diphosphate → IMP + Diphosphate  (cytosol)
   Genes: AUL26_RS04800

4. uracil phosphoribosyltransferase (UPPRT), EC 2.4.2.9
   5-Phospho-alpha-D-ribose 1-diphosphate + uracil → Diphosphate + UMP  (cytosol)
   Genes: unknown gene and AUL26_RS04740